Path2Models BMID000000140371: Caprolactam degradation
Organism: Nostoc punctiforme (strain ATCC 29133 / PCC 73102)
2 reactions and 4 genes.
The model assigns no subsystems; reactions are grouped by the KEGG pathway of their KEGG reaction, so a group may be only a fragment of its pathway. Arrows are two-way because the pipeline did not curate directions.

1. (S)-3-hydroxyacyl-CoA:NAD+ oxidoreductase (MNXR60328_i), EC 1.1.1.157, 1.1.1.35
   H(+) + NADH(2-) + 3-oxoadipyl-CoA(5-) <=> 3-hydroxyadipyl-CoA + NAD(+)  (intracellular)
   Genes: Npun_R3442

2. epsilon-Caprolactone lactonohydrolase (MNXR15422_i), EC 3.1.1.-, 3.1.1.17
   H2O + hexano-6-lactone <=> H(+) + 6-hydroxyhexanoate  (intracellular)
   Genes: Npun_F1780 or Npun_R3108 or Npun_R6059

Genes: Npun_R3442, Npun_F1780, Npun_R3108, Npun_R6059